5-hydroxybenzimidazolyl adenosylcobamide biosynthesis from adenosylcobinamide-GDP in an organism or community that the file does not name
Subsystem of GCA_001077535.2 (dienerlab/2026_strain_course), a genome-scale metabolic model of an organism or community that the file does not name. It holds 6 reactions and 2 genes.

1. Nicotinate-nucleotide:dimethylbenzimidazole phospho-D-ribosyltransferase, EC 2.4.2.21
   Nicotinate ribonucleotide + Dimethylbenzimidazole <-> H+ + Niacin + alpha-Ribazole 5'-phosphate  (cytosol)
   Genes: CP011968_1_3357

2. alpha-ribazole 5-phosphate phosphatase, EC 3.1.3.73
   H2O + alpha-Ribazole 5'-phosphate -> Phosphate + alpha-Ribazole  (cytosol)

3. Adenosylcobalamin 5'-phosphate synthase, EC 2.7.8.26
   alpha-Ribazole + Adenosylcobinamide-GDP <-> H+ + GMP + Calomide  (cytosol)
   Genes: CP011968_1_3355

4. Nicotinate-nucleotide 5-hydroxybenzimidazole phosphoribosyltransferase, EC 2.4.2.21
   Nicotinate ribonucleotide + 5-hydroxybenzimidazole -> H+ + Niacin + N1-(5-Phospho-alpha-D-ribosyl)-5-hydroxybenzimidazole  (cytosol)
   Genes: CP011968_1_3357

5. adenosylcobinamide-GDP ribazoletransferase, EC 2.7.8.26
   Adenosylcobinamide-GDP + N1-(5-Phospho-alpha-D-ribosyl)-5-hydroxybenzimidazole -> H+ + GMP + Coalpha-[alpha-(5-hydroxybenzimidazolyl)]-Cobeta-adenosylcobamide 5'-phosphate  (cytosol)
   Genes: CP011968_1_3355

6. adenosylcobalamin/?-ribazole phosphatase, EC 3.1.3.73
   H2O + Coalpha-[alpha-(5-hydroxybenzimidazolyl)]-Cobeta-adenosylcobamide 5'-phosphate -> Phosphate + Coalpha-[alpha-(5-hydroxybenzimidazolyl)]-Cobeta-adenosylcobamide  (cytosol)

Genes: CP011968_1_3357, CP011968_1_3355